Pathway: Metabolic pathways - Brachybacterium sp. P6-10-X1 (part 2 of 4)
KEGG pathway brx01100
Organism: Brachybacterium sp. P6-10-X1 (Prokaryotes > Bacteria > Actinomycetota > Brachybacterium)
The steps and any description are KEGG's general ones. This genome's genes are matched to them by orthology.
Only part of this genome's gene assignments is listed here.

## Pentose phosphate pathway (Pentose phosphate cycle) (module M00004, partly present)
7) Sedoheptulose 7-phosphate + D-Glyceraldehyde 3-phosphate <=> D-Erythrose 4-phosphate + D-Fructose 6-phosphate. Reaction R08575 (BH708_02165), as in step 2 of module M00007.
8) D-Erythrose 4-phosphate + D-Xylulose 5-phosphate <=> D-Fructose 6-phosphate + D-Glyceraldehyde 3-phosphate. Reaction R01067 (BH708_02170, BH708_04420, BH708_11995, BH708_12000), as in step 1 of module M00007.
9) D-Fructose 6-phosphate <=> alpha-D-Glucose 6-phosphate. Reaction R13199 (BH708_19235), as in step 2 of module M00001.
10) alpha-D-Glucose 6-phosphate <=> beta-D-Glucose 6-phosphate (R02739, EC 5.3.1.9). Catalysed by glucose-6-phosphate isomerase: BH708_19235.

## Methionine biosynthesis, aspartate => homoserine => methionine (module M00017, partly present)
1) L-Aspartate <=> 4-Phospho-L-aspartate. Reaction R00480 (BH708_10850), as in step 1 of module M00016.
2) 4-Phospho-L-aspartate <=> L-Aspartate 4-semialdehyde. Reaction R02291 (BH708_10845), as in step 2 of module M00016.
3) L-Aspartate 4-semialdehyde <=> L-Homoserine. Reaction R01773 (BH708_05685), as in step 3 of module M00018. Alternatively: Reaction R01775 (BH708_05685), as in step 3 of module M00018.
4) L-Homoserine <=> O-Succinyl-L-homoserine. Succinyl-CoA + L-Homoserine <=> CoA + O-Succinyl-L-homoserine (R01777, EC 2.3.1.46). Catalysed by homoserine O-acetyltransferase/O-succinyltransferase: BH708_01645.
5) O-Succinyl-L-homoserine <=> L-Cystathionine. Reaction R03260.
6) From the product of step 3: L-Homoserine <=> O-Phospho-L-homoserine. Reaction R01771 (BH708_05675), as in step 4 of module M00018.
7) O-Phospho-L-homoserine <=> L-Cystathionine. Reaction R13363.
8) L-Cystathionine <=> L-Homocysteine. L-Cystathionine + H2O <=> L-Homocysteine + Ammonia + Pyruvate (R01286, EC 4.4.1.13). Catalysed by cysteine-S-conjugate beta-lyase: BH708_17865; cysteine-S-conjugate beta-lyase: BH708_16550.
9) L-Homocysteine <=> L-Methionine. 5-Methyltetrahydropteroyltri-L-glutamate + L-Homocysteine <=> Tetrahydropteroyltri-L-glutamate + L-Methionine (R04405, EC 2.1.1.14). Catalysed by 5-methyltetrahydropteroyltriglutamate--homocysteine methyltransferase: BH708_00615.

## Menaquinone biosynthesis, chorismate (+ polyprenyl-PP) => menaquinol (module M00116, partly present)
1) Chorismate <=> Isochorismate (R01717, EC 5.4.4.2). Catalysed by menaquinone-specific isochorismate synthase: BH708_08590.
2) Isochorismate <=> 2-Succinyl-5-enolpyruvyl-6-hydroxy-3-cyclohexene-1-carboxylate. Isochorismate + 2-Oxoglutarate <=> 2-Succinyl-5-enolpyruvyl-6-hydroxy-3-cyclohexene-1-carboxylate + CO2 (R08165, EC 2.2.1.9). Catalysed by 2-succinyl-5-enolpyruvyl-6-hydroxy-3-cyclohexene-1-carboxylate synthase: BH708_08600.
3) 2-Succinyl-5-enolpyruvyl-6-hydroxy-3-cyclohexene-1-carboxylate <=> (1R,6R)-6-Hydroxy-2-succinylcyclohexa-2,4-diene-1-carboxylate. Reaction R08166.
4) (1R,6R)-6-Hydroxy-2-succinylcyclohexa-2,4-diene-1-carboxylate <=> 2-Succinylbenzoate. 2-Succinylbenzoate + H2O <=> (1R,6R)-6-Hydroxy-2-succinylcyclohexa-2,4-diene-1-carboxylate (R04031, EC 4.2.1.113). Catalysed by o-succinylbenzoate synthase: BH708_08605.
5) 2-Succinylbenzoate <=> 2-Succinylbenzoyl-CoA. ATP + 2-Succinylbenzoate + CoA <=> AMP + Diphosphate + 2-Succinylbenzoyl-CoA (R04030, EC 6.2.1.26). Catalysed by o-succinylbenzoate---CoA ligase: BH708_08615.
6) 2-Succinylbenzoyl-CoA <=> 1,4-Dihydroxy-2-naphthoyl-CoA. 2-Succinylbenzoyl-CoA <=> 1,4-Dihydroxy-2-naphthoyl-CoA + H2O (R07263, EC 4.1.3.36). Catalysed by naphthoate synthase: BH708_08610.
7) 1,4-Dihydroxy-2-naphthoyl-CoA <=> 1,4-Dihydroxy-2-naphthoate. Reaction R07262.
8) 1,4-Dihydroxy-2-naphthoate + all-trans-Polyprenyl diphosphate <=> Demethylmenaquinol. all-trans-Polyprenyl diphosphate + 1,4-Dihydroxy-2-naphthoate <=> Demethylmenaquinol + Diphosphate + CO2 (R10757, EC 2.5.1.74). Catalysed by 1,4-dihydroxy-2-naphthoate polyprenyltransferase: BH708_08620.
9) Demethylmenaquinol <=> Menaquinol. Demethylmenaquinol + S-Adenosyl-L-methionine <=> Menaquinol + S-Adenosyl-L-homocysteine (R09736, EC 2.1.1.163). Catalysed by demethylmenaquinone methyltransferase / 2-methoxy-6-polyprenyl-1,4-benzoquinol methylase: BH708_01210.

## Adenine ribonucleotide degradation, AMP => Urate (module M00958, partly present)
1) AMP <=> IMP. Reaction R00181.
2) IMP <=> Inosine. IMP + H2O <=> Inosine + Orthophosphate (R01126, EC 3.1.3.5). Catalysed by 5'-nucleotidase: BH708_02030.
3) From the substrate of step 1: AMP <=> Adenosine. AMP + H2O <=> Adenosine + Orthophosphate (R00183, EC 3.1.3.5). Catalysed by 5'-nucleotidase: BH708_02030.
4) Adenosine <=> Inosine. Adenosine + H2O <=> Inosine + Ammonia (R01560, EC 3.5.4.4). Catalysed by purine-nucleoside/S-methyl-5'-thioadenosine phosphorylase / adenosine deaminase: BH708_19180.
5) Inosine <=> Hypoxanthine. Inosine + Orthophosphate <=> Hypoxanthine + alpha-D-Ribose 1-phosphate (R01863, EC 2.4.2.1). Catalysed by purine-nucleoside/S-methyl-5'-thioadenosine phosphorylase / adenosine deaminase: BH708_19180.
6) Hypoxanthine <=> Xanthine. Hypoxanthine + NAD+ + H2O <=> Xanthine + NADH + H+ (R01768, EC 1.17.1.4). Catalysed by xanthine dehydrogenase YagR molybdenum-binding subunit: BH708_05990; xanthine dehydrogenase YagT iron-sulfur-binding subunit: BH708_06000.
7) Xanthine <=> Urate. Xanthine + NAD+ + H2O <=> Urate + NADH + H+ (R02103, EC 1.17.1.4). Catalysed by xanthine dehydrogenase YagR molybdenum-binding subunit: BH708_05990; xanthine dehydrogenase YagT iron-sulfur-binding subunit: BH708_06000.

## Trehalose biosynthesis, D-glucose-1P => trehalose (module M00565, partly present)
1) D-Glucose 1-phosphate <=> ADP-glucose. ATP + D-Glucose 1-phosphate <=> Diphosphate + ADP-glucose (R00948, EC 2.7.7.27). Catalysed by glucose-1-phosphate adenylyltransferase: BH708_03375.
2) ADP-glucose <=> Amylose. Reaction R02421.
3) Amylose <=> Starch (R02110, EC 2.4.1.18). Catalysed by 1,4-alpha-glucan branching enzyme: BH708_05530.
4) Starch <=> Maltodextrin. Starch + n H2O <=> (n+1) Maltodextrin (R11261, EC 3.2.1.68). Catalysed by isoamylase: BH708_01390, BH708_05520.
5) Maltodextrin <=> 1-alpha-D-[(1->4)-alpha-D-Glucosyl](n-1)-alpha-D-glucopyranoside (R01824, EC 5.4.99.15). Catalysed by (1->4)-alpha-D-glucan 1-alpha-D-glucosylmutase: BH708_01385.
6) 1-alpha-D-[(1->4)-alpha-D-Glucosyl](n-1)-alpha-D-glucopyranoside <=> alpha,alpha-Trehalose. 1-alpha-D-[(1->4)-alpha-D-Glucosyl](n-1)-alpha-D-glucopyranoside + H2O <=> alpha,alpha-Trehalose + Maltodextrin (R11256, EC 3.2.1.141). Catalysed by maltooligosyltrehalose trehalohydrolase: BH708_01380.

## Guanine ribonucleotide degradation, GMP => Urate (module M00959, partly present)
1) GMP <=> Guanosine. GMP + H2O <=> Guanosine + Orthophosphate (R01227, EC 3.1.3.5). Catalysed by 5'-nucleotidase: BH708_02030.
2) Guanosine <=> Guanine. Guanosine + Orthophosphate <=> Guanine + alpha-D-Ribose 1-phosphate (R02147, EC 2.4.2.1). Catalysed by purine-nucleoside/S-methyl-5'-thioadenosine phosphorylase / adenosine deaminase: BH708_19180.
3) Guanine <=> Xanthine. Guanine + H2O <=> Xanthine + Ammonia (R01676, EC 3.5.4.3). Catalysed by guanine deaminase: BH708_16955.
4) Xanthine <=> Urate. Reaction R02103 (BH708_05990, BH708_06000), as in step 7 of module M00958.

## Isoleucine biosynthesis, pyruvate => 2-oxobutanoate (module M00535, partly present)
1) Pyruvate <=> (R)-2-Methylmalate. Reaction R07399.
2) (R)-2-Methylmalate <=> 2-Methylmaleate. (R)-2-Methylmalate <=> 2-Methylmaleate + H2O (R03896, EC 4.2.1.35). Catalysed by 3-isopropylmalate/(R)-2-methylmalate dehydratase large subunit: BH708_05245; 3-isopropylmalate/(R)-2-methylmalate dehydratase small subunit: BH708_05240.
3) 2-Methylmaleate <=> D-erythro-3-Methylmalate. 2-Methylmaleate + H2O <=> D-erythro-3-Methylmalate (R03898, EC 4.2.1.35). Catalysed by 3-isopropylmalate/(R)-2-methylmalate dehydratase large subunit: BH708_05245; 3-isopropylmalate/(R)-2-methylmalate dehydratase small subunit: BH708_05240.
4) D-erythro-3-Methylmalate <=> 2-Oxobutanoate. 2-Oxobutanoate + CO2 + NADH + H+ <=> D-erythro-3-Methylmalate + NAD+ (R00994, EC 1.1.1.85). Catalysed by 3-isopropylmalate dehydrogenase: BH708_05370.

## Cysteine biosynthesis, methionine => cysteine (module M00609, partly present)
1) L-Methionine <=> S-Adenosyl-L-methionine. Orthophosphate + Diphosphate + S-Adenosyl-L-methionine <=> ATP + L-Methionine + H2O (R00177, EC 2.5.1.6). Catalysed by S-adenosylmethionine synthetase: BH708_01880.
2) S-Adenosyl-L-methionine <=> S-Adenosyl-L-homocysteine. Reaction R10404.
3) S-Adenosyl-L-homocysteine <=> S-Ribosyl-L-homocysteine. S-Adenosyl-L-homocysteine + H2O <=> S-Ribosyl-L-homocysteine + Adenine (R00194, EC 3.2.2.9). Catalysed by adenosylhomocysteine nucleosidase: BH708_17140.
4) S-Ribosyl-L-homocysteine <=> L-Homocysteine. S-Ribosyl-L-homocysteine <=> (S)-4,5-Dihydroxypentane-2,3-dione + L-Homocysteine (R01291, EC 4.4.1.21). Catalysed by S-ribosylhomocysteine lyase: BH708_01070.
5) L-Homocysteine <=> L-Cystathionine. Reaction R10305.
6) L-Cystathionine <=> L-Cysteine. Reaction R01001.

## Galactofuranan biosynthesis, decaprenyl phosphate + UDP-GlcNAc (+ dTDP-Rha/UDP-Galf) => GL-5 (module M00888, partly present)
1) Decaprenol phosphate + UDP-N-acetyl-D-glucosamine <=> GlcNAc-pyrophosphoryldecaprenol. Reaction R12075.
2) GlcNAc-pyrophosphoryldecaprenol + dTDP-L-rhamnose <=> Rhamnosyl-N-acetyl-glucosaminyl-decaprenyl diphosphate. Reaction R12077.
3) Rhamnosyl-N-acetyl-glucosaminyl-decaprenyl diphosphate + UDP-alpha-D-galactofuranose <=> Glycolipid 3. UDP-alpha-D-galactofuranose + Rhamnosyl-N-acetyl-glucosaminyl-decaprenyl diphosphate <=> UDP + Glycolipid 3 (R12078, EC 2.4.1.287). Catalysed by rhamnopyranosyl-N-acetylglucosaminyl-diphospho-decaprenol beta-1,3/1,4-galactofuranosyltransferase: BH708_06645.
4) Glycolipid 3 <=> Glycolipid 4. UDP-alpha-D-galactofuranose + Glycolipid 3 <=> UDP + Glycolipid 4 (R12079, EC 2.4.1.287). Catalysed by rhamnopyranosyl-N-acetylglucosaminyl-diphospho-decaprenol beta-1,3/1,4-galactofuranosyltransferase: BH708_06645.
5) Glycolipid 4 <=> Glycolipid 5. UDP-alpha-D-galactofuranose + Glycolipid 4 <=> UDP + Glycolipid 5 (R12080, EC 2.4.1.288). Catalysed by galactofuranosylgalactofuranosylrhamnosyl-N-acetylglucosaminyl-diphospho-decaprenol beta-1,5/1,6-galactofuranosyltransferase: BH708_06630.

## Serine biosynthesis, glycerate-3P => serine (module M00020, partly present)
1) 3-Phospho-D-glycerate <=> 3-Phosphonooxypyruvate. 3-Phospho-D-glycerate + NAD+ <=> 3-Phosphonooxypyruvate + NADH + H+ (R01513, EC 1.1.1.95). Catalysed by D-3-phosphoglycerate dehydrogenase / 2-oxoglutarate reductase: BH708_01375, BH708_05375, BH708_14075.
2) 3-Phosphonooxypyruvate <=> O-Phospho-L-serine. O-Phospho-L-serine + 2-Oxoglutarate <=> 3-Phosphonooxypyruvate + L-Glutamate (R04173, EC 2.6.1.52). Catalysed by phosphoserine aminotransferase: BH708_01205.
3) O-Phospho-L-serine <=> L-Serine. Reaction R00582.

## Galactose degradation, Leloir pathway, galactose => alpha-D-glucose-1P (module M00632, partly present)
1) D-Galactose <=> alpha-D-Galactose. Reaction R10619.
2) alpha-D-Galactose <=> alpha-D-Galactose 1-phosphate. ATP + alpha-D-Galactose <=> ADP + alpha-D-Galactose 1-phosphate (R01092, EC 2.7.1.6). Catalysed by galactokinase: BH708_08540, BH708_15315.
3) alpha-D-Galactose 1-phosphate + UDP-glucose <=> UDP-alpha-D-galactose + D-Glucose 1-phosphate. Reaction R00955.
4) UDP-alpha-D-galactose <=> UDP-glucose. UDP-glucose <=> UDP-alpha-D-galactose (R00291, EC 5.1.3.2). Catalysed by UDP-glucose 4-epimerase: BH708_18410.

## Glycogen degradation, glycogen => glucose-6P (module M00855, partly present)
1) Starch <=> D-Glucose 1-phosphate. Starch + Orthophosphate <=> Amylose + D-Glucose 1-phosphate (R02111, EC 2.4.1.1). Catalysed by glycogen phosphorylase: BH708_00125; 4-alpha-glucanotransferase: BH708_01075.
2) D-Glucose 1-phosphate <=> D-Glucose 6-phosphate (R08639, EC 5.4.2.2). Catalysed by phosphoglucomutase: BH708_17510.

## Further reactions
Acetoacetyl-[acp] <=> (3R)-3-Hydroxybutanoyl-[acyl-carrier protein]. (3R)-3-Hydroxybutanoyl-[acyl-carrier protein] + NADP+ <=> Acetoacetyl-[acp] + NADPH + H+ (R04533, EC 1.1.1.100). Catalysed by 3-oxoacyl-[acyl-carrier protein] reductase: BH708_16575.
3-Oxohexanoyl-[acp] <=> (3R)-3-Hydroxyhexanoyl-[acyl-carrier protein]. (3R)-3-Hydroxyhexanoyl-[acyl-carrier protein] + NADP+ <=> 3-Oxohexanoyl-[acp] + NADPH + H+ (R04953, EC 1.1.1.100). Catalysed by 3-oxoacyl-[acyl-carrier protein] reductase: BH708_16575.
3-Oxooctanoyl-[acp] <=> (3R)-3-Hydroxyoctanoyl-[acyl-carrier protein]. (3R)-3-Hydroxyoctanoyl-[acyl-carrier protein] + NADP+ <=> 3-Oxooctanoyl-[acp] + NADPH + H+ (R04536, EC 1.1.1.100). Catalysed by 3-oxoacyl-[acyl-carrier protein] reductase: BH708_16575.
3-Oxodecanoyl-[acp] <=> (3R)-3-Hydroxydecanoyl-[acyl-carrier protein]. (3R)-3-Hydroxydecanoyl-[acyl-carrier protein] + NADP+ <=> 3-Oxodecanoyl-[acp] + NADPH (R04534, EC 1.1.1.100). Catalysed by 3-oxoacyl-[acyl-carrier protein] reductase: BH708_16575.
3-Oxododecanoyl-[acp] <=> (3R)-3-Hydroxydodecanoyl-[acyl-carrier protein]. (3R)-3-Hydroxydodecanoyl-[acyl-carrier protein] + NADP+ <=> 3-Oxododecanoyl-[acp] + NADPH + H+ (R04964, EC 1.1.1.100). Catalysed by 3-oxoacyl-[acyl-carrier protein] reductase: BH708_16575.
3-Oxotetradecanoyl-[acp] <=> (3R)-3-Hydroxytetradecanoyl-[acyl-carrier protein]. (3R)-3-Hydroxytetradecanoyl-[acyl-carrier protein] + NADP+ <=> 3-Oxotetradecanoyl-[acp] + NADPH + H+ (R04566, EC 1.1.1.100). Catalysed by 3-oxoacyl-[acyl-carrier protein] reductase: BH708_16575.
3-Oxohexadecanoyl-[acp] <=> (3R)-3-Hydroxypalmitoyl-[acyl-carrier protein]. (3R)-3-Hydroxypalmitoyl-[acyl-carrier protein] + NADP+ <=> 3-Oxohexadecanoyl-[acp] + NADPH + H+ (R04543, EC 1.1.1.100). Catalysed by 3-oxoacyl-[acyl-carrier protein] reductase: BH708_16575.
Palmitoyl-CoA <=> trans-Hexadec-2-enoyl-CoA. Palmitoyl-CoA + FAD <=> trans-Hexadec-2-enoyl-CoA + FADH2 (R01279, EC 1.3.3.6). Catalysed by acyl-CoA oxidase: BH708_08270.
Tetradecanoyl-CoA <=> trans-Tetradec-2-enoyl-CoA. Tetradecanoyl-CoA + FAD <=> trans-Tetradec-2-enoyl-CoA + FADH2 (R03990, EC 1.3.3.6). Catalysed by acyl-CoA oxidase: BH708_08270.
Lauroyl-CoA <=> 2-trans-Dodecenoyl-CoA. Lauroyl-CoA + FAD <=> 2-trans-Dodecenoyl-CoA + FADH2 (R03857, EC 1.3.3.6). Catalysed by acyl-CoA oxidase: BH708_08270.
Decanoyl-CoA <=> trans-Dec-2-enoyl-CoA. Decanoyl-CoA + FAD <=> trans-Dec-2-enoyl-CoA + FADH2 (R04754, EC 1.3.3.6). Catalysed by acyl-CoA oxidase: BH708_08270.
Octanoyl-CoA <=> trans-Oct-2-enoyl-CoA. Octanoyl-CoA + FAD <=> trans-Oct-2-enoyl-CoA + FADH2 (R03777, EC 1.3.3.6). Catalysed by acyl-CoA oxidase: BH708_08270.
Hexanoyl-CoA <=> trans-Hex-2-enoyl-CoA. Hexanoyl-CoA + FAD <=> trans-Hex-2-enoyl-CoA + FADH2 (R04751, EC 1.3.3.6). Catalysed by acyl-CoA oxidase: BH708_08270.
3-Oxohexanoyl-CoA <=> Butanoyl-CoA + Acetyl-CoA. Acetyl-CoA + Butanoyl-CoA <=> CoA + 3-Oxohexanoyl-CoA (R01177, EC 2.3.1.9). Catalysed by acetyl-CoA C-acetyltransferase: BH708_08260, BH708_12180, BH708_12810.
Butanoyl-CoA <=> Crotonoyl-CoA. Butanoyl-CoA + FAD <=> FADH2 + Crotonoyl-CoA (R01175, EC 1.3.3.6). Catalysed by acyl-CoA oxidase: BH708_08270.
Acetoacetyl-CoA <=> Acetyl-CoA. 2 Acetyl-CoA <=> CoA + Acetoacetyl-CoA (R00238, EC 2.3.1.9). Catalysed by acetyl-CoA C-acetyltransferase: BH708_08260, BH708_12180, BH708_12810.
Acetyl-CoA <=> Malonyl-CoA. ATP + Acetyl-CoA + HCO3- <=> ADP + Orthophosphate + Malonyl-CoA (R00742, EC 6.4.1.2). Catalysed by acetyl-CoA/propionyl-CoA/long-chain acyl-CoA carboxylase, biotin carboxylase, biotin carboxyl carrier protein: BH708_06795.
Propenoyl-CoA <=> Propanoyl-CoA. Propanoyl-CoA + NADP+ <=> Propenoyl-CoA + NADPH + H+ (R00919, EC 1.3.1.-). Catalysed by acrylyl-CoA reductase (NADPH): BH708_17290.
Propanoyl-CoA <=> (S)-Methylmalonyl-CoA. ATP + Propanoyl-CoA + HCO3- <=> ADP + Orthophosphate + (S)-Methylmalonyl-CoA (R01859, EC 6.4.1.3). Catalysed by acetyl-CoA/propionyl-CoA/long-chain acyl-CoA carboxylase, biotin carboxylase, biotin carboxyl carrier protein: BH708_06795; propionyl-CoA/long-chain acyl-CoA carboxylase carboxyl transferase subunit: BH708_06775.
OPC8-CoA <=> trans-2-Enoyl-OPC8-CoA. OPC8-CoA + FAD <=> trans-2-Enoyl-OPC8-CoA + FADH2 (R07888, EC 1.3.3.6). Catalysed by acyl-CoA oxidase: BH708_08270.
OPC6-CoA <=> trans-2-Enoyl-OPC6-CoA. OPC6-CoA + FAD <=> trans-2-Enoyl-OPC6-CoA + FADH2 (R07892, EC 1.3.3.6). Catalysed by acyl-CoA oxidase: BH708_08270.
OPC4-CoA <=> trans-2-Enoyl-OPC4-CoA. OPC4-CoA + FAD <=> trans-2-Enoyl-OPC4-CoA + FADH2 (R07896, EC 1.3.3.6). Catalysed by acyl-CoA oxidase: BH708_08270.
2-Oxoglutarate <=> L-Glutamate. L-Glutamate + NADP+ + H2O <=> 2-Oxoglutarate + Ammonia + NADPH + H+ (R00248, EC 1.4.1.13, 1.4.1.4). Catalysed by glutamate dehydrogenase (NADP+): BH708_12530; glutamate synthase (NADPH) large chain: BH708_01930; glutamate synthase (NADPH) small chain: gltD (BH708_01935).
5'-Methylthioadenosine <=> 5-Methylthio-D-ribose. 5'-Methylthioadenosine + H2O <=> Adenine + 5-Methylthio-D-ribose (R01401, EC 3.2.2.9). Catalysed by adenosylhomocysteine nucleosidase: BH708_17140.
5'-Methylthioadenosine <=> S-Methyl-5-thio-D-ribose 1-phosphate. 5'-Methylthioadenosine + Orthophosphate <=> Adenine + S-Methyl-5-thio-D-ribose 1-phosphate (R01402, EC 2.4.2.28). Catalysed by purine-nucleoside/S-methyl-5'-thioadenosine phosphorylase / adenosine deaminase: BH708_19180.
Uroporphyrinogen III <=> Precorrin 2. 2 S-Adenosyl-L-methionine + Uroporphyrinogen III <=> 2 S-Adenosyl-L-homocysteine + Precorrin 2 (R03194, EC 2.1.1.107). Catalysed by uroporphyrin-III C-methyltransferase: BH708_04895.
5'-Phosphoribosyl-N-formylglycinamide <=> 2-(Formamido)-N1-(5'-phosphoribosyl)acetamidine. ATP + 5'-Phosphoribosyl-N-formylglycinamide + L-Glutamine + H2O <=> ADP + Orthophosphate + 2-(Formamido)-N1-(5'-phosphoribosyl)acetamidine + L-Glutamate (R04463, EC 6.3.5.3). Catalysed by phosphoribosylformylglycinamidine synthase subunit PurS: BH708_08215.
Geranylgeranyl diphosphate <=> Prephytoene diphosphate. 2 Geranylgeranyl diphosphate <=> Diphosphate + Prephytoene diphosphate (R02065, EC 2.5.1.32). Catalysed by 15-cis-phytoene synthase: BH708_13375.
Prephytoene diphosphate <=> 15-cis-Phytoene. Prephytoene diphosphate <=> Diphosphate + 15-cis-Phytoene (R04218, EC 2.5.1.32). Catalysed by 15-cis-phytoene synthase: BH708_13375.
(R)-Mevalonate <=> (R)-5-Phosphomevalonate. ATP + (R)-Mevalonate <=> ADP + (R)-5-Phosphomevalonate (R02245, EC 2.7.1.36). Catalysed by mevalonate kinase: BH708_11755.
5-Oxopentanoate <=> Glutarate. 5-Oxopentanoate + NAD+ + H2O <=> Glutarate + NADH + H+ (R02401, EC 1.2.1.20). Catalysed by succinate-semialdehyde dehydrogenase / glutarate-semialdehyde dehydrogenase: BH708_02275.
Glutaryl-CoA <=> Crotonoyl-CoA. Glutaryl-CoA + Electron-transferring flavoprotein <=> Crotonoyl-CoA + Reduced electron-transferring flavoprotein + CO2 (R02488, EC 1.3.8.6). Catalysed by glutaryl-CoA dehydrogenase: BH708_12175.
L-2-Aminoadipate <=> 2-Oxoadipate. L-2-Aminoadipate + 2-Oxoglutarate <=> 2-Oxoadipate + L-Glutamate (R01939, EC 2.6.1.39). Catalysed by 2-aminoadipate transaminase: BH708_18520.
5-Phospho-alpha-D-ribose 1-diphosphate <=> 1-(5-Phospho-D-ribosyl)-ATP. 1-(5-Phospho-D-ribosyl)-ATP + Diphosphate <=> ATP + 5-Phospho-alpha-D-ribose 1-diphosphate (R01071, EC 2.4.2.17). Catalysed by ATP phosphoribosyltransferase: BH708_09605.
1-(5-Phospho-D-ribosyl)-ATP <=> Phosphoribosyl-AMP. 1-(5-Phospho-D-ribosyl)-ATP + H2O <=> Phosphoribosyl-AMP + Diphosphate (R04035, EC 3.6.1.31). Catalysed by phosphoribosyl-ATP pyrophosphohydrolase: BH708_03480.
5-(5-Phospho-D-ribosylaminoformimino)-1-(5-phosphoribosyl)-imidazole-4-carboxamide <=> N-(5'-Phospho-D-1'-ribulosylformimino)-5-amino-1-(5''-phospho-D-ribosyl)-4-imidazolecarboxamide (R04640, EC 5.3.1.16). Catalysed by phosphoribosyl isomerase A: BH708_07175.
3-(Imidazol-4-yl)-2-oxopropyl phosphate <=> L-Histidinol phosphate. L-Histidinol phosphate + 2-Oxoglutarate <=> 3-(Imidazol-4-yl)-2-oxopropyl phosphate + L-Glutamate (R03243, EC 2.6.1.9). Catalysed by histidinol-phosphate aminotransferase: BH708_07195, BH708_09350.
L-Histidinol phosphate <=> L-Histidinol. L-Histidinol phosphate + H2O <=> L-Histidinol + Orthophosphate (R03013, EC 3.1.3.15). Catalysed by histidinol-phosphatase: BH708_05760.
Glycine <=> L-Serine. 5,10-Methylenetetrahydrofolate + Glycine + H2O <=> Tetrahydrofolate + L-Serine (R00945, EC 2.1.2.1). Catalysed by glycine hydroxymethyltransferase: BH708_06905.
D-Glycerate <=> 2-Phospho-D-glycerate. D-Glycerate + ATP <=> 2-Phospho-D-glycerate + ADP (R08572, EC 2.7.1.165). Catalysed by glycerate 2-kinase: BH708_06315.
L-Glutamate <=> L-Glutamyl-tRNA(Glu). tRNA(Glu) + L-Glutamate + ATP <=> L-Glutamyl-tRNA(Glu) + Diphosphate + AMP (R05578, EC 6.1.1.17). Catalysed by glutamyl-tRNA synthetase: BH708_05275, BH708_14405.
2-Phosphoglycolate <=> Glycolate. 2-Phosphoglycolate + H2O <=> Glycolate + Orthophosphate (R01334, EC 3.1.3.18). Catalysed by phosphoglycolate phosphatase: BH708_03270, BH708_18250.
Glycolate + Oxygen <=> Glyoxylate + Hydrogen peroxide (R00475, EC 1.1.3.15). Catalysed by glycolate dehydrogenase FAD-linked subunit: BH708_17730.
Glyoxylate + L-Glutamate <=> 2-Oxoglutarate + Glycine. Glycine + 2-Oxoglutarate <=> Glyoxylate + L-Glutamate (R00372, EC 2.6.1.-). Catalysed by 2-aminoadipate transaminase: BH708_18520.
Glyoxylate <=> Glycine. L-Alanine + Glyoxylate <=> Pyruvate + Glycine (R00369, EC 2.6.1.-). Catalysed by 2-aminoadipate transaminase: BH708_18520.
3-Ketoglutaryl-[acp] methyl ester <=> 3-Hydroxyglutaryl-[acp] methyl ester. 3-Ketoglutaryl-[acp] methyl ester + NADPH + H+ <=> 3-Hydroxyglutaryl-[acp] methyl ester + NADP+ (R10116, EC 1.1.1.100). Catalysed by 3-oxoacyl-[acyl-carrier protein] reductase: BH708_16575.
3-Ketopimeloyl-[acp] methyl ester <=> 3-Hydroxypimeloyl-[acp] methyl ester. 3-Ketopimeloyl-[acp] methyl ester + NADPH + H+ <=> 3-Hydroxypimeloyl-[acp] methyl ester + NADP+ (R10120, EC 1.1.1.100). Catalysed by 3-oxoacyl-[acyl-carrier protein] reductase: BH708_16575.
Riboflavin <=> FMN. ATP + Riboflavin <=> ADP + FMN (R00549, EC 2.7.1.26). Catalysed by riboflavin kinase / FMN adenylyltransferase: BH708_18935.
FMN <=> FAD. ATP + FMN <=> Diphosphate + FAD (R00161, EC 2.7.7.2). Catalysed by riboflavin kinase / FMN adenylyltransferase: BH708_18935.
2-Methoxy-6-all-trans-polyprenyl-1,4-benzoquinol <=> 5-Methoxy-2-methyl-3-(all-trans-polyprenyl)benzene-1,4-diol. S-Adenosyl-L-methionine + 2-Methoxy-6-all-trans-polyprenyl-1,4-benzoquinol <=> S-Adenosyl-L-homocysteine + 5-Methoxy-2-methyl-3-(all-trans-polyprenyl)benzene-1,4-diol (R09737, EC 2.1.1.201). Catalysed by demethylmenaquinone methyltransferase / 2-methoxy-6-polyprenyl-1,4-benzoquinol methylase: BH708_01210.
D-Xylulose <=> D-Xylulose 5-phosphate. ATP + D-Xylulose <=> ADP + D-Xylulose 5-phosphate (R01639, EC 2.7.1.17). Catalysed by xylulokinase: BH708_14200.
trans-Cinnamate <=> cis-3-(3-Carboxyethenyl)-3,5-cyclohexadiene-1,2-diol. trans-Cinnamate + Oxygen + NADH + H+ <=> cis-3-(3-Carboxyethenyl)-3,5-cyclohexadiene-1,2-diol + NAD+ (R06783, EC 1.14.12.19). Catalysed by 3-phenylpropionate/trans-cinnamate dioxygenase ferredoxin reductase component: BH708_06050.
Nicotinate D-ribonucleotide <=> Deamino-NAD+. ATP + Nicotinate D-ribonucleotide <=> Diphosphate + Deamino-NAD+ (R03005, EC 2.7.7.18). Catalysed by nicotinate-nucleotide adenylyltransferase: BH708_05020.
L-Leucine <=> 4-Methyl-2-oxopentanoate. L-Leucine + 2-Oxoglutarate <=> 4-Methyl-2-oxopentanoate + L-Glutamate (R01090, EC 2.6.1.42). Catalysed by branched-chain amino acid aminotransferase: BH708_05365.
4-Methyl-2-oxopentanoate + Thiamin diphosphate <=> 3-Methyl-1-hydroxybutyl-ThPP + CO2 (R07601, EC 1.2.4.4). Catalysed by 2-oxoisovalerate dehydrogenase E1 component subunit alpha: BH708_09315, BH708_13575; 2-oxoisovalerate dehydrogenase E1 component subunit beta: BH708_09310, BH708_13580.
3-Methyl-1-hydroxybutyl-ThPP + Enzyme N6-(lipoyl)lysine <=> [Dihydrolipoyllysine-residue (2-methylpropanoyl)transferase] S-(3-methylbutanoyl)dihydrolipoyllysine + Thiamin diphosphate (R07602, EC 1.2.4.4). Catalysed by 2-oxoisovalerate dehydrogenase E1 component subunit alpha: BH708_09315, BH708_13575; 2-oxoisovalerate dehydrogenase E1 component subunit beta: BH708_09310, BH708_13580.
[Dihydrolipoyllysine-residue (2-methylpropanoyl)transferase] S-(3-methylbutanoyl)dihydrolipoyllysine <=> 3-Methylbutanoyl-CoA + Enzyme N6-(dihydrolipoyl)lysine. 3-Methylbutanoyl-CoA + Enzyme N6-(dihydrolipoyl)lysine <=> CoA + [Dihydrolipoyllysine-residue (2-methylpropanoyl)transferase] S-(3-methylbutanoyl)dihydrolipoyllysine (R04097, EC 2.3.1.168). Catalysed by 2-oxoisovalerate dehydrogenase E2 component (dihydrolipoyl transacylase): BH708_09305, BH708_13585.
D-Mannose 6-phosphate <=> D-Mannose 1-phosphate (R01818, EC 5.4.2.8). Catalysed by phosphomannomutase: BH708_06810.
2-C-Methyl-D-erythritol 4-phosphate <=> 4-(Cytidine 5'-diphospho)-2-C-methyl-D-erythritol. 2-C-Methyl-D-erythritol 4-phosphate + CTP <=> 4-(Cytidine 5'-diphospho)-2-C-methyl-D-erythritol + Diphosphate (R05633, EC 2.7.7.60). Catalysed by 2-C-methyl-D-erythritol 4-phosphate cytidylyltransferase: BH708_09730.
Oxaloacetate <=> L-Aspartate. L-Aspartate + 2-Oxoglutarate <=> Oxaloacetate + L-Glutamate (R00355, EC 2.6.1.1). Catalysed by aspartate aminotransferase: BH708_08530.
Pyruvate <=> L-Alanine. L-Alanine + 2-Oxoglutarate <=> Pyruvate + L-Glutamate (R00258, EC 2.6.1.2). Catalysed by alanine-synthesizing transaminase: BH708_17580.
(6Z,9Z,12Z,15Z,18Z,21Z)-Tetracosahexaenoyl-CoA => (2E,6Z,9Z,12Z,15Z,18Z,21Z)-Tetracosaheptaenoyl-CoA. (6Z,9Z,12Z,15Z,18Z,21Z)-Tetracosahexaenoyl-CoA + Oxygen <=> (2E,6Z,9Z,12Z,15Z,18Z,21Z)-Tetracosaheptaenoyl-CoA + Hydrogen peroxide (R07934, EC 1.3.3.6). Catalysed by acyl-CoA oxidase: BH708_08270.
(6Z,9Z,12Z,15Z,18Z)-Tetracosapentaenoyl-CoA => (2E,6Z,9Z,12Z,15Z,18Z)-Tetracosahexaenoyl-CoA. (6Z,9Z,12Z,15Z,18Z)-Tetracosapentaenoyl-CoA + Oxygen <=> (2E,6Z,9Z,12Z,15Z,18Z)-Tetracosahexaenoyl-CoA + Hydrogen peroxide (R07950, EC 1.3.3.6). Catalysed by acyl-CoA oxidase: BH708_08270.
L-Citrulline + L-Aspartate <=> N-(L-Arginino)succinate. ATP + L-Citrulline + L-Aspartate <=> AMP + Diphosphate + N-(L-Arginino)succinate (R01954, EC 6.3.4.5). Catalysed by argininosuccinate synthase: BH708_07060.
Indoleglycerol phosphate <=> Indole. Indoleglycerol phosphate <=> Indole + D-Glyceraldehyde 3-phosphate (R02340, EC 4.2.1.20). Catalysed by tryptophan synthase alpha chain: BH708_01920.
D-4'-Phosphopantothenate <=> (R)-4'-Phosphopantothenoyl-L-cysteine. CTP + D-4'-Phosphopantothenate + L-Cysteine <=> CMP + Diphosphate + (R)-4'-Phosphopantothenoyl-L-cysteine (R04231, EC 6.3.2.5). Catalysed by phosphopantothenoylcysteine decarboxylase / phosphopantothenate---cysteine ligase: BH708_01875.
(R)-4'-Phosphopantothenoyl-L-cysteine <=> Pantetheine 4'-phosphate. (R)-4'-Phosphopantothenoyl-L-cysteine <=> Pantetheine 4'-phosphate + CO2 (R03269, EC 4.1.1.36). Catalysed by phosphopantothenoylcysteine decarboxylase / phosphopantothenate---cysteine ligase: BH708_01875.
Shikimate <=> Shikimate 3-phosphate. ATP + Shikimate <=> ADP + Shikimate 3-phosphate (R02412, EC 2.7.1.71). Catalysed by shikimate kinase: BH708_02045.
Acetate <=> Acetyl-CoA. ATP + Acetate + CoA <=> AMP + Diphosphate + Acetyl-CoA (R00235, EC 6.2.1.1). Catalysed by acetyl-CoA synthetase: BH708_00755, BH708_09940.
L-Gulonate <=> L-Gulono-1,4-lactone. L-Gulono-1,4-lactone + H2O <=> L-Gulonate (R02933, EC 3.1.1.17). Catalysed by gluconolactonase: BH708_04865.
